One subsystem of ST32113_grampos_2022gapclosed (jeremymchacon/comets_protocols), a genome-scale metabolic model of an organism or community that the file does not name: 6 reactions and 11 genes.
The model file names no subsystems; reactions are grouped by the subsystem or pathway that their identifiers have in BiGG, VMH, KEGG or MetaCyc, so a group may be only a fragment of its pathway.

1. Fumarate reductase / succinate dehydrogenase (irreversible) (periplasmic, membrane potential dissipating)
   Menaquinone 8 [cytosol] + Succinate [cytosol] + 2 H+ [periplasm] -> Fumarate [cytosol] + 2 H+ [cytosol] + Menaquinol 8 [cytosol]
   Genes: G_ST2845491085 and ST2845491086 and ST2845491087

2. Glycerol-3-phosphate dehydrogenase (FAD), EC 1.1.99.5
   FAD + Glycerol 3-phosphate -> Dihydroxyacetone phosphate + FADH2  (cytosol)
   Genes: ST2845496164

3. Gamma-hydroxybutyrate dehydrogenase (NADPH), EC 1.1.1.-, 1.1.1.
   H+ + NADPH + Succinic semialdehyde <-> Gamma-hydroxybutyrate + NADP+  (cytosol)
   Genes: ST2845495887

4. Isobutyryl-CoA mutase, EC 5.4.99.13
   Butanoyl-CoA <-> Isobutyryl-CoA  (cytosol)
   Genes: G_ST2845492621 and ST2845492678

5. Inositol 2-dehydrogenase, EC 1.1.1.18
   Myo-Inositol + NAD+ -> H+ + NADH + 2-Inosose  (cytosol)
   Genes: G_ST2845490562 or ST2845490658 or ST2845495664

6. Pyruvate,phosphate dikinase., EC 2.7.9.1
   ATP + Phosphate + Pyruvate -> AMP + H+ + Phosphoenolpyruvate + Diphosphate  (cytosol)
   Genes: ST2845495839

Genes: G_ST2845491085, ST2845491086, ST2845491087, ST2845496164, ST2845495887, G_ST2845492621, ST2845492678, G_ST2845490562, ST2845490658, ST2845495664, ST2845495839

Subsystem: Central Metabolism